2702.98 (emmamglass/Gardnerella_Pangenome): Limonene and pinene degradation
Organism: Gardnerella vaginalis
4 reactions and 1 gene.
The model file names no subsystems; reactions are grouped by the subsystem or pathway that their identifiers have in BiGG, VMH, KEGG or MetaCyc, so a group may be only a fragment of its pathway.
Identifiers like lmoi:VV02_08280 are KEGG genes, often of other species, which seem to stand in for this genome's matching genes.

reaction | equation | compartment | EC | gene rule | PMID
rxn14136_c: 4-isopropenyl-7-methyloxepan-2-one lactonohydrolase | (4S,7R)-4-Isopropenyl-7-methyl-2-oxo-oxepanone + H2O -> (3S)-6-Hydroxy-3-isopropenyl-heptanoate + H+ | cytosol | 3.1.1.83 | lmoi:VV02_08280 | -
rxn04259_c: Monoterpene Epsilon-Lactone Hydrolase | (3S,6S)-6-Isopropenyl-3-methyl-2-oxo-oxepanone -> (5S)-6-Hydroxy-5-isopropenyl-2-methylhexanoate | cytosol | 3.1.1.83 | lmoi:VV02_08280 | -
rxn04256_c: Monoterpene Epsilon-Lactone Hydrolase | (4R,7R)-4-Isopropenyl-7-methyl-2-oxo-oxepanone -> (3R)-6-Hydroxy-3-isopropenyl-heptanoate | cytosol | 3.1.1.83 | lmoi:VV02_08280 | -
rxn04257_c: Isopropenylmethyloxepan-2-One Lactonohydrolase | (3S,6R)-6-Isopropenyl-3-methyl-2-oxo-oxepanone -> (5R)-6-Hydroxy-5-isopropenyl-2-methylhexanoate | cytosol | 3.1.1.83 | lmoi:VV02_08280 | -